One subsystem of Lactobacillus paucivorans strain DSM 22467 (Tjmoutinho/Lactobacillus), a genome-scale metabolic model of Levilactobacillus paucivorans: 3 reactions and 2 genes.
The model file names no subsystems; reactions are grouped by the subsystem or pathway that their identifiers have in BiGG, VMH, KEGG or MetaCyc, so a group may be only a fragment of its pathway.

1. glutamate racemase, EC 5.1.1.3
   L-Glutamate <-> D-Glutamate  (cytosol)
   Genes: 616990_._3_._peg_._1604

2. UDP-N-acetylmuramoyl-L-alanine:D-glutamate ligase(ADP-forming), EC 6.3.2.9
   ATP + D-Glutamate + UDP-N-acetylmuramoyl-L-alanine -> ADP + Phosphate + H+ + UDP-N-acetylmuramoyl-L-alanyl-D-glutamate  (cytosol)
   Genes: 616990_._3_._peg_._1417

3. UDP-N-acetylmuramate:L-alanine ligase (ADP-forming), EC 6.3.2.8
   ATP + L-Alanine + UDP-MurNAc -> ADP + Phosphate + H+ + UDP-N-acetylmuramoyl-L-alanine  (cytosol)

Genes: 616990_._3_._peg_._1417, 616990_._3_._peg_._1604

Subsystem: D-Glutamine and D-glutamate metabolism